# D-Amino acid metabolism - Erythrobacter sp. JK5
KEGG pathway eryt00470
Organism: Erythrobacter sp. JK5 (Prokaryotes > Bacteria > Alphaproteobacteria > Erythrobacter)
Projected from a reference pathway through KEGG orthologs, so not all of it need apply to this organism.
Class: Metabolism > Metabolism of other amino acids

Reactions:
2,5-Dioxopentanoate => 2-Oxoglutarate. 2,5-Dioxopentanoate + NADP+ + H2O <=> 2-Oxoglutarate + NADPH + H+ (R00264, EC 1.2.1.26). Catalysed by 2,5-dioxopentanoate dehydrogenase: KDC96_00605.
D-Arginine => 5-Guanidino-2-oxopentanoate. D-Arginine + Acceptor + H2O <=> 5-Guanidino-2-oxopentanoate + Ammonia + Reduced acceptor (R11018, EC 1.4.99.6). Catalysed by D-arginine dehydrogenase: KDC96_09090.
L-Arginine <=> D-Arginine (R00567, EC 5.1.1.10). Catalysed by amino-acid racemase: KDC96_09465.
L-Alanine <=> D-Alanine (R00401, EC 5.1.1.1). Catalysed by alanine racemase: alr (KDC96_04835).
D-Alanine => D-Alanyl-D-alanine. ATP + 2 D-Alanine <=> ADP + Orthophosphate + D-Alanyl-D-alanine (R01150, EC 6.3.2.4). Catalysed by D-alanine-D-alanine ligase: KDC96_08815.
L-Aspartate <=> D-Aspartate (R00491, EC 5.1.1.13). Catalysed by aspartate racemase: KDC96_08260.
L-Glutamine <=> D-Glutamine (R00579, EC 5.1.1.10). Catalysed by amino-acid racemase: KDC96_09465.
D-Glutamine => D-Glutamate. D-Glutamine + H2O <=> D-Glutamate + Ammonia (R01579, EC 3.5.1.2). Catalysed by phosphoribosylformylglycinamidine synthase subunit PurQ / glutaminase: purQ (KDC96_08170).
L-Glutamate <=> D-Glutamate (R00260, EC 5.1.1.3). Catalysed by glutamate racemase: murI (KDC96_06265).
L-Serine <=> D-Serine (R00589, EC 5.1.1.10). Catalysed by amino-acid racemase: KDC96_09465.
L-Ornithine <=> D-Ornithine (R00672, EC 5.1.1.10). Catalysed by amino-acid racemase: KDC96_09465.
L-Cysteine <=> D-Cysteine (R00903, EC 5.1.1.10). Catalysed by amino-acid racemase: KDC96_09465.
LL-2,6-Diaminoheptanedioate <=> meso-2,6-Diaminoheptanedioate (R02735, EC 5.1.1.7). Catalysed by diaminopimelate epimerase: KDC96_07150.
meso-2,6-Diaminoheptanedioate => L-Lysine. meso-2,6-Diaminoheptanedioate <=> L-Lysine + CO2 (R00451, EC 4.1.1.20). Catalysed by diaminopimelate decarboxylase: lysA (KDC96_08560).
L-Lysine <=> D-Lysine (R00460, EC 5.1.1.10). Catalysed by amino-acid racemase: KDC96_09465.
